AGORA2 Pseudomonas monteilii QM: ROS detoxification
Organism: Pseudomonas monteilii QM
3 reactions and 9 genes.
Reactions are grouped by the subsystem they have in other AGORA2 strains.

reaction | equation | compartment | EC | gene rule | PMID
SPODM: Superoxide Dismutase | 2 proton + 2 superoxide → Hydrogen peroxide + O2 | cytoplasm | 1.15.1.1 | g.24403.CDS.2899 or g.24403.CDS.2588 | -
THIORDXi: hydrogen peroxide reductase (thioredoxin) | Hydrogen peroxide + Reduced thioredoxin → 2 Water + Oxidized thioredoxin | cytoplasm | 1.11.1.7 | g.24403.CDS.1285 or g.24403.CDS.1140 or g.24403.CDS.4398 | -
r0010: Hydrogen-Peroxide:Hydrogen-Peroxide Oxidoreductase Ec:1.11.1.6 | 2 Hydrogen peroxide → 2 Water + O2 | cytoplasm | 1.11.1.6 | g.24403.CDS.3586 or g.24403.CDS.1484 or g.24403.CDS.5218 or g.24403.CDS.4111 or g.24403.CDS.3586 or g.24403.CDS.1484 or g.24403.CDS.4111 or g.24403.CDS.5218 | -

Genes: g.24403.CDS.2899, g.24403.CDS.2588, g.24403.CDS.1285, g.24403.CDS.1140, g.24403.CDS.4398, g.24403.CDS.3586, g.24403.CDS.1484, g.24403.CDS.5218, g.24403.CDS.4111